Reactions with no subsystem in Acinetobacter baylyi ADP1 (part 4 of 4)
Subsystem of Acinetobacter_sp._ADP1_SEED_model (yw595/SEED), a genome-scale metabolic model of Acinetobacter baylyi ADP1. It holds 681 reactions and 410 genes.

reaction | equation | compartment | EC | gene rule | PMID
rxn05564: 4-aminobutyrate transport in via proton symport | H+ [extracellular] + GABA [extracellular] <=> H+ [cytosol] + GABA [cytosol] | several | - | BIOLOGGAPFILLING | -
rxn05539: Dipeptide transport via ABC system (cgly) | H2O [cytosol] + ATP [cytosol] + Cys-Gly [extracellular] => ADP [cytosol] + Phosphate [cytosol] + H+ [cytosol] + Cys-Gly [cytosol] | several | 3.6.3.23, 3.A.1.5.- | peg.57 | -
rxn05249: FACOAL150(ISO) | ATP + CoA + H+ + fa3 => PPi + AMP + fa3coa | cytosol | 6.2.1.3 | (peg.1390) or (peg.1998) or (peg.439) | -
rxn05200: Thymidine ion-coupled transport | H+ [extracellular] + Thymidine [extracellular] <=> H+ [cytosol] + Thymidine [cytosol] | several | - | peg.2273 | -
rxn01486: trans,trans-Farnesyl-diphosphate:isopentenyl-diphosphate | Isopentenyldiphosphate + Farnesyldiphosphate => PPi + Geranylgeranyl diphosphate | cytosol | 2.5.1.29 | peg.2694 | -
rxn05287: GGTT | Isopentenyldiphosphate + Geranylgeranyl diphosphate => PPi + pendp | cytosol | 2.5.1.81 | peg.2694 | -
rxn03892: PPTT | Isopentenyldiphosphate + pendp => PPi + all-trans-Hexaprenyl diphosphate | cytosol | 2.5.1.33 | peg.2694 | -
rxn03891: trans-hexaprenyltranstransferase | Isopentenyldiphosphate + all-trans-Hexaprenyl diphosphate => PPi + all-trans-Heptaprenyl diphosphate | cytosol | 2.5.1.30 | peg.2694 | -
rxn12008 | Isopentenyldiphosphate + all-trans-Heptaprenyl diphosphate => PPi + Farnesylfarnesylgeraniol | cytosol | 2.5.1.- | peg.2694 | -
rxn10052: adenylate kinase (Inorganic triphosphate) | AMP + H+ + Triphosphate <=> ADP + PPi | cytosol | 2.7.4.3 | peg.1303 | -
rxn05552: ethanesulfonate transport via ABC system | H2O [cytosol] + ATP [cytosol] + ethanesulfonate [extracellular] => ADP [cytosol] + Phosphate [cytosol] + H+ [cytosol] + ethanesulfonate [cytosol] | several | - | peg.1411 | -
rxn00102: Carbonic acid hydro-lyase | H+ + H2CO3 <=> H2O + CO2 | cytosol | 4.2.1.1 | peg.1151 | -
rxn01521: 5'-nucleotidase (dUMP) | H2O + dUMP => Phosphate + H+ + Deoxyuridine | cytosol | 3.1.3.5 | (peg.1081) or (peg.246) | -
rxn09685: deoxyuridine transport in via proton symport | H+ [extracellular] + Deoxyuridine [extracellular] <=> H+ [cytosol] + Deoxyuridine [cytosol] | several | - | peg.2273 | -
rxn05541: Dipeptide transport via ABC system (ala-glu) | H2O [cytosol] + ATP [cytosol] + ala-L-glu-L [extracellular] => ADP [cytosol] + Phosphate [cytosol] + H+ [cytosol] + ala-L-glu-L [cytosol] | several | 3.A.1.5.- | peg.57 | -
rxn05547: Dipeptide transport via ABC system (gly-gln) | H2O [cytosol] + ATP [cytosol] + Gly-Gln [extracellular] => ADP [cytosol] + Phosphate [cytosol] + H+ [cytosol] + Gly-Gln [cytosol] | several | 3.6.3.23, 3.A.1.5.- | peg.57 | -
rxn05219: L-Methionine ABC transport | H2O [cytosol] + ATP [cytosol] + L-Methionine [extracellular] => ADP [cytosol] + Phosphate [cytosol] + L-Methionine [cytosol] + H+ [cytosol] | several | 3.6.3.22 | (peg.1964 and peg.1965) or (peg.2052 and peg.2053 and peg.2054) | -
rxn05244: Branched chain amino acid:H+ symporter (Isoleucine) | H+ [extracellular] + L-Isoleucine [extracellular] <=> H+ [cytosol] + L-Isoleucine [cytosol] | several | - | peg.1897 | -
rxn05171: Nitrate-ABC transport | H2O [cytosol] + ATP [cytosol] + Nitrate [extracellular] => ADP [cytosol] + Phosphate [cytosol] + H+ [cytosol] + Nitrate [cytosol] | several | 3.6.3.26, 7.3.2.e | peg.1826 | -
rxn05546: Dipeptide transport via ABC system (gly-asn) | H2O [cytosol] + ATP [cytosol] + gly-asn-L [extracellular] => ADP [cytosol] + Phosphate [cytosol] + H+ [cytosol] + gly-asn-L [cytosol] | several | 3.A.1.5.- | peg.57 | -
rxn03244: (S)-Hydroxydecanoyl-CoA:NAD+ oxidoreductase | NAD + (S)-Hydroxydecanoyl-CoA <=> NADH + H+ + 3-Oxodecanoyl-CoA | cytosol | 1.1.1.35 | (peg.1617) or (peg.2713) or (peg.812) | -
rxn05251: FACOAL170(anteiso) | ATP + CoA + H+ + fa12 => PPi + AMP + fa12coa | cytosol | 6.2.1.3 | (peg.1390) or (peg.1998) or (peg.439) | -
rxn05516: cadmium transport out via ABC system | H2O [cytosol] + ATP [cytosol] + Cd2+ [cytosol] => ADP [cytosol] + Phosphate [cytosol] + H+ [cytosol] + Cd2+ [extracellular] | several | 3.6.3.3, 3.6.3.46, 3.A.3.-.- | peg.2284 | -
rxn05517: cadminum transport out via antiport | H+ [extracellular] + K+ [extracellular] + Cd2+ [cytosol] <=> H+ [cytosol] + K+ [cytosol] + Cd2+ [extracellular] | several | - | peg.3054 | -
rxn00461: Phosphoenolpyruvate:UDP-N-acetyl-D-glucosamine | UDP-N-acetylglucosamine + Phosphoenolpyruvate <=> Phosphate + H+ + UDP-N-acetylglucosamine enolpyruvate | cytosol | 2.5.1.7 | peg.303 | -
rxn02285: UDP-N-acetylmuramate:NADP+ oxidoreductase | NADPH + H+ + UDP-N-acetylglucosamine enolpyruvate => NADP + UDP-MurNAc | cytosol | 1.1.1.158, 1.3.1.98 | peg.1856 | -
rxn05527: cytosine transport in via proton symport | H+ [extracellular] + Cytosine [extracellular] <=> H+ [cytosol] + Cytosine [cytosol] | several | - | peg.2321 | -
rxn08335: dihydoorotic acid dehydrogenase (quinone8) | S-Dihydroorotate + Ubiquinone-8 => Orotate + Ubiquinol-8 | cytosol | 1.3.3.1, 1.3.5.2 | peg.495 | -
rxn05613: L-methionine S-oxide transport via ABC system | H2O [cytosol] + ATP [cytosol] + L-Methionine S-oxide [extracellular] => ADP [cytosol] + Phosphate [cytosol] + H+ [cytosol] + L-Methionine S-oxide [cytosol] | several | - | (peg.1964 and peg.1965) or (peg.2052 and peg.2053 and peg.2054) | -
rxn10126: succinate dehyrdogenase | FADH2 + Ubiquinone-8 => FAD + Ubiquinol-8 | cytosol | - | peg.2620 and peg.2622 and peg.2623 | -
rxn12405: transport of (r)-3-hydroxybutanoate [extraorganism-cytosol](passive) | (R)-3-Hydroxybutanoate [extracellular] <=> (R)-3-Hydroxybutanoate [cytosol] | several | - | peg.2109 | -
rxn03250: (S)-Hydroxyhexanoyl-CoA hydro-lyase | (S)-Hydroxyhexanoyl-CoA <=> H2O + (2E)-Hexenoyl-CoA | cytosol | 4.2.1.17 | (peg.1386) or (peg.1389) or (peg.1628) or (peg.1747) or (peg.812) | -
rxn10010: acyl-CoA dehydrogenase (hexanoyl-CoA) | NADH + H+ + (2E)-Hexenoyl-CoA => NAD + Hexanoyl-CoA | cytosol | 1.3.99.3 | (peg.1384) or (peg.1424) or (peg.1430) or (peg.1620) or (peg.1738) or (peg.1799) or (peg.2131) or (peg.2174) or (peg.2890) | -
rxn00083: NADPH:NAD+ oxidoreductase (B-specific) | NAD + NADPH <=> NADH + NADP | cytosol | 1.6.1.2 | (peg.2172) or (peg.2792 and peg.2793 and peg.2794) | -
rxn05537: Dipeptide transport via ABC system (gly-asp) | H2O [cytosol] + ATP [cytosol] + gly-asp-L [extracellular] => ADP [cytosol] + Phosphate [cytosol] + H+ [cytosol] + gly-asp-L [cytosol] | several | 3.6.3.23 | peg.57 | -
rxn05599: cysteate transport via ABC system | H2O [cytosol] + ATP [cytosol] + L-Cysteate [extracellular] => ADP [cytosol] + Phosphate [cytosol] + H+ [cytosol] + L-Cysteate [cytosol] | several | - | peg.1411 | -
rxn10343: Mercury (Hg+2) ABC transporter | H2O [cytosol] + ATP [cytosol] + Hg2+ [cytosol] => ADP [cytosol] + Phosphate [cytosol] + H+ [cytosol] + Hg2+ [extracellular] | several | - | peg.2284 | -
rxn05512: butanesulfonate transport via ABC system | H2O [cytosol] + ATP [cytosol] + butanesulfonate [extracellular] => ADP [cytosol] + Phosphate [cytosol] + H+ [cytosol] + butanesulfonate [cytosol] | several | - | peg.1411 | -
rxn00303: ATP:GTP 3'-pyrophosphotransferase | ATP + GTP <=> AMP + Guanosine 5'-triphosphate,3'-diphosphate | cytosol | 2.7.6.5 | (peg.2782) or (peg.3012) | -
rxn05565: galactarate transport in via proton symport | H+ [extracellular] + D-Mucic acid [extracellular] <=> H+ [cytosol] + D-Mucic acid [cytosol] | several | 2.A.3.1.- | peg.100 | -
rxn05585: hexanesulfonate transport via ABC system | H2O [cytosol] + ATP [cytosol] + hexanesulfonate [extracellular] => ADP [cytosol] + Phosphate [cytosol] + H+ [cytosol] + hexanesulfonate [cytosol] | several | - | peg.1411 | -
rxn05211: citrate uptake | H+ [cytosol] + Citrate [cytosol] => H+ [extracellular] + Citrate [extracellular] | several | 2.A.1.6.- | (peg.1222) or (peg.1843) or (peg.2567) | -
rxn05602: L-lactate reversible transport via proton symport | H+ [extracellular] + L-Lactate [extracellular] <=> H+ [cytosol] + L-Lactate [cytosol] | several | - | peg.21 | -
rxn06526: NADPH:protein-disulfide oxidoreductase | NADP + Protein dithiol <=> NADPH + H+ + Protein disulfide | cytosol | 1.8.1.8 | peg.3190 | -
rxn03406: Undecaprenyl-diphospho-N-acetylmuramoyl-(N-acetylglucosamine)- | ATP + NH3 + Undecaprenyl-diphospho-N-acetylmuramoyl-(N-acetylglucosamine)-L-alanyl-D-glutamyl-L-lysyl-D-alanyl-D-alanine => ADP + Phosphate + H+ + Undecaprenyl-diphospho-N-acetylmuramoyl-(N-acetylglucosamine)-L-alanyl-D-glutaminyl-L-lysyl-D-alanyl-D-alanine | cytosol | 6.3.1.2 | peg.2060 | -
rxn05542: Dipeptide transport via ABC system (ala-gly) | H2O [cytosol] + ATP [cytosol] + L-alanylglycine [extracellular] => ADP [cytosol] + Phosphate [cytosol] + H+ [cytosol] + L-alanylglycine [cytosol] | several | 3.6.3.23, 3.A.1.5.- | peg.57 | -
rxn05620: MOPS transport via ABC system | H2O [cytosol] + ATP [cytosol] + MOPS [extracellular] => ADP [cytosol] + Phosphate [cytosol] + H+ [cytosol] + MOPS [cytosol] | several | - | peg.1411 | -
rxn03245: (S)-Hydroxydecanoyl-CoA hydro-lyase | (S)-Hydroxydecanoyl-CoA <=> H2O + (2E)-Decenoyl-CoA | cytosol | 4.2.1.17 | (peg.1386) or (peg.1389) or (peg.1628) or (peg.1747) or (peg.812) | -
rxn10012: acyl-CoA dehydrogenase (decanoyl-CoA) | NADH + H+ + (2E)-Decenoyl-CoA => NAD + Decanoyl-CoA | cytosol | 1.3.99.3 | (peg.1384) or (peg.1424) or (peg.1430) or (peg.1620) or (peg.1738) or (peg.1799) or (peg.2131) or (peg.2174) or (peg.2890) | -
rxn03446: O-Phospho-4-hydroxy-L-threonine phospho-lyase (adding water) | H2O + 4-(Phosphonooxy)-threonine => Phosphate + H+ + 4-Hydroxy-L-threonine | cytosol | 4.2.3.1 | peg.535 | -
rxn02275: 4-Guanidinobutanamide amidohydrolase | H2O + 4-Guanidinobutanamide => NH3 + 4-Guanidinobutanoate | cytosol | 3.5.1.4 | peg.3024 | -
rxn00242: Guanosine-3',5'-bis(diphosphate) 3'-pyrophosphohydrolase | H2O + Guanosine 3',5'-bis(diphosphate) => PPi + GDP | cytosol | 3.1.7.2 | peg.1470 and peg.3012 | -
rxn09687: deoxyinosine transport in via proton symport | H+ [extracellular] + Deoxyinosine [extracellular] <=> H+ [cytosol] + Deoxyinosine [cytosol] | several | - | peg.2273 | -
rxn01843: 2-phenylacetamide amidohydrolase | H2O + H+ + 2-Phenylacetamide <=> NH3 + PACT | cytosol | 3.5.1.4 | peg.3024 | -
rxn10113: cytochrome oxidase bo3 (ubiquinol-8: 2.5 protons) | 0.5 O2 [cytosol] + 2.5 H+ [cytosol] + Ubiquinol-8 [cytosol] => H2O [cytosol] + 2.5 H+ [extracellular] + Ubiquinone-8 [cytosol] | several | - | (peg.2031 and peg.2032 and peg.2185 and peg.2307 and peg.2308 and peg.2623) or (peg.2185 and peg.2186 and peg.2623) | -
rxn05663: L-tryptophan transport in via proton symport | L-Tryptophan [extracellular] + H+ [extracellular] <=> L-Tryptophan [cytosol] + H+ [cytosol] | several | 2.A.3.1.- | (peg.2695) or (peg.514) | -
rxn05176: Thiosulfate-ABC transport | H2O [cytosol] + ATP [cytosol] + H2S2O3 [extracellular] => ADP [cytosol] + Phosphate [cytosol] + H+ [cytosol] + H2S2O3 [cytosol] | several | 3.6.3.25, 7.3.2.d | (peg.2368) or (peg.2372) | -
rxn05535: Dipeptide transport via ABC system (gly-met) | H2O [cytosol] + ATP [cytosol] + Gly-Met [extracellular] => ADP [cytosol] + Phosphate [cytosol] + H+ [cytosol] + Gly-Met [cytosol] | several | 3.6.3.23, 3.A.1.5.- | peg.57 | -
rxn05197: Uracil ion-coupled transport | H+ [extracellular] + Uracil [extracellular] <=> H+ [cytosol] + Uracil [cytosol] | several | 2.A.40.-.- | peg.3277 | -
rxn06600: S-aminomethyldihydrolipoylprotein:(6S)-tetrahydrofolate | Tetrahydrofolate + S-Aminomethyldihydrolipoylprotein => NH3 + 5-10-Methylenetetrahydrofolate + Dihydrolipolprotein | cytosol | 2.1.2.10 | peg.1790 | -
rxn01746: Allantoate amidinohydrolase | H2O + Allantoate <=> Urea + Ureidoglycolate | cytosol | 3.5.3.4 | peg.3199 | -
rxn05667: Urea transport via facilitate diffusion | Urea [extracellular] <=> Urea [cytosol] | several | - | none (spontaneous) | -
rxn00327: Ureidoglycolate amidohydrolase (decarboxylating) | H2O + 2 H+ + Ureidoglycolate => CO2 + 2 NH3 + Glyoxalate | cytosol | 3.5.1.116, 3.5.3.19 | peg.3200 | -
rxn05295: mRNA synthesis | 0.7706 ATP + 0.9496 GTP + 0.5853 CTP + 0.6331 UTP <=> 2.9386 PPi + mRNA | cytosol | - | peg.2184 and peg.2358 and peg.240 and peg.2655 and peg.2663 and peg.2893 and peg.2999 and peg.3324 and peg.722 and peg.723 and peg.882 | -
rxn00295: UDP-N-acetyl-D-glucosamine 4-epimerase | UDP-N-acetylglucosamine <=> UDP-N-acetyl-D-galactosamine | cytosol | 5.1.3.7 | (peg.17) or (peg.1804) | -
rxn03249: (S)-Hydroxyhexanoyl-CoA:NAD+ oxidoreductase | NAD + (S)-Hydroxyhexanoyl-CoA <=> NADH + H+ + 3-Oxohexanoyl-CoA | cytosol | 1.1.1.35 | (peg.1617) or (peg.2713) or (peg.812) | -
rxn05317: DADNt2 | H+ [extracellular] + Deoxyadenosine [extracellular] <=> H+ [cytosol] + Deoxyadenosine [cytosol] | several | - | peg.2273 | -
rxn05543: Dipeptide transport via ABC system (ala-his) | H2O [cytosol] + ATP [cytosol] + Ala-His [extracellular] => ADP [cytosol] + Phosphate [cytosol] + H+ [cytosol] + Ala-His [cytosol] | several | 3.6.3.23, 3.A.1.5.- | peg.57 | -
rxn10131: arginine/ornithine antiporter | L-Arginine [extracellular] + Ornithine [cytosol] <=> L-Arginine [cytosol] + Ornithine [extracellular] | several | - | peg.777 | -
rxn03240: (S)-3-Hydroxyhexadecanoyl-CoA hydro-lyase | (S)-3-Hydroxyhexadecanoyl-CoA <=> H2O + (2E)-Hexadecenoyl-CoA | cytosol | 4.2.1.17 | (peg.1386) or (peg.1389) or (peg.1628) or (peg.1747) or (peg.812) | -
rxn05732: acyl-CoA dehydrogenase (hexadecanoyl-CoA) | NADH + H+ + (2E)-Hexadecenoyl-CoA => NAD + Palmitoyl-CoA | cytosol | 1.3.99.3 | (peg.1384) or (peg.1424) or (peg.1430) or (peg.1620) or (peg.1738) or (peg.1799) or (peg.2131) or (peg.2174) or (peg.2890) | -
rxn12849: Gly-Leu ABC transporters | H2O [cytosol] + ATP [cytosol] + Gly-Leu [extracellular] => ADP [cytosol] + Phosphate [cytosol] + Gly-Leu [cytosol] | several | 3.A.1.5.- | peg.57 | -
rxn05152: L-Aspartate-ABC transport | H2O [cytosol] + ATP [cytosol] + L-Aspartate [extracellular] => ADP [cytosol] + Phosphate [cytosol] + L-Aspartate [cytosol] + H+ [cytosol] | several | 3.6.3.21 | peg.1955 and peg.1956 and peg.1957 and peg.1958 | -
rxn04724: salicylate,NADH:oxygen oxidoreductase | NADH + O2 + 2 H+ + 3-Methylsalicylate => H2O + NAD + CO2 + 3-Methylcatechol | cytosol | 1.14.13.1 | (peg.1005) or (peg.1727) or (peg.3198) or (peg.784) | -
rxn03869: Acylamide aminohydrolase | H2O + Benzamide => NH3 + Benzoate | cytosol | 3.5.1.4 | peg.3024 | -
rxn10344: Lead (Pb+2) ABC transporter | H2O [cytosol] + ATP [cytosol] + Pb [cytosol] => ADP [cytosol] + Phosphate [cytosol] + H+ [cytosol] + Pb [extracellular] | several | - | peg.2284 | -
rxn05318: ADNt2r | H+ [extracellular] + Adenosine [extracellular] <=> H+ [cytosol] + Adenosine [cytosol] | several | - | peg.2273 | -
rxn10474: cobalt transport in/out via permease (no H+) | Co2+ [extracellular] => Co2+ [cytosol] | several | - | peg.2937 and peg.954 | -
rxn00589: salicylate,NADH:oxygen oxidoreductase (1-hydroxylating, | NADH + O2 + 2 H+ + SALC => H2O + NAD + CO2 + Catechol | cytosol | 1.14.13.1 | (peg.1005) or (peg.1727) or (peg.3198) or (peg.784) | -
rxn05533: Dipeptide transport via ABC system (ala-asp) | H2O [cytosol] + ATP [cytosol] + ala-L-asp-L [extracellular] => ADP [cytosol] + Phosphate [cytosol] + H+ [cytosol] + ala-L-asp-L [cytosol] | several | 3.6.3.23, 3.A.1.5.- | peg.57 | -
rxn00231: Acetamide amidohydrolase | H2O + Acetamide => NH3 + Acetate | cytosol | 3.5.1.4 | peg.3024 | -
rxn10116: Glucose dehydrogenase (ubiquinone-8 as acceptor) | H2O [extracellular] + D-Glucose [extracellular] + Ubiquinone-8 [cytosol] => H+ [extracellular] + GLCN [extracellular] + Ubiquinol-8 [cytosol] | several | - | peg.2707 | -
rxn05571: D-gluconate transport via proton symport | H+ [extracellular] + GLCN [extracellular] <=> H+ [cytosol] + GLCN [cytosol] | several | - | GAPFILLING | -
rxn05250: FACOAL160(ISO) | ATP + CoA + H+ + fa6 => PPi + AMP + fa6coa | cytosol | 6.2.1.3 | (peg.1390) or (peg.1998) or (peg.439) | -
rxn05526: chromate transport out via proton antiport | H+ [extracellular] + chromate [cytosol] <=> H+ [cytosol] + chromate [extracellular] | several | 2.A.51.-.- | peg.668 and peg.669 | -
rxn05494: D-alanine transport in via proton symport | H+ [extracellular] + D-Alanine [extracellular] <=> H+ [cytosol] + D-Alanine [cytosol] | several | 2.A.3.1.- | (peg.2433) or (peg.92) | -
rxn00851: D-AlanineD-Alanine ligase (ADP-forming) | ATP + 2 D-Alanine => ADP + Phosphate + H+ + Ala-Ala | cytosol | 6.3.2.4 | peg.3175 | -
rxn03164: UDP-N-acetylmuramoyl-L-alanyl-D-glutamyl-meso-2,6- | ATP + Ala-Ala + UDP-N-acetylmuramoyl-L-alanyl-D-gamma-glutamyl-meso-2-6-diaminopimelate => ADP + Phosphate + H+ + UDP-N-acetylmuramoyl-L-alanyl-D-glutamyl-6-carboxy-L-lysyl-D-alanyl- D-alanine | cytosol | 6.3.2.15 | peg.3045 | -
rxn12850: Gly-Phe ABC transporters | H2O [cytosol] + ATP [cytosol] + Gly-Phe [extracellular] => ADP [cytosol] + Phosphate [cytosol] + Gly-Phe [cytosol] | several | 3.A.1.5.- | peg.57 | -
rxn01093: ATP:2,3-dihydroxybenzoate adenylyltransferase | ATP + H+ + 2,3-Dihydroxybenzoate <=> PPi + (2,3-Dihydroxybenzoyl)adenylate | cytosol | 6.3.2.- | peg.2528 | -
rxn00095: P1,P4-Bis(5'-nucleosyl)-tetraphosphate nucleotidebisphosphohydrolase | H2O + AppppA => 2 ADP | cytosol | 3.6.1.41 | peg.2729 | -
rxn02911: (S)-3-Hydroxydodecanoyl-CoA hydro-lyase | (S)-3-Hydroxydodecanoyl-CoA <=> H2O + (2E)-Dodecenoyl-CoA | cytosol | 4.2.1.17 | (peg.1386) or (peg.1389) or (peg.1628) or (peg.1747) or (peg.812) | -
rxn10013: acyl-CoA dehydrogenase (dodecanoyl-CoA) | NADH + H+ + (2E)-Dodecenoyl-CoA => NAD + Lauroyl-CoA | cytosol | 1.3.99.3 | (peg.1384) or (peg.1424) or (peg.1430) or (peg.1620) or (peg.1738) or (peg.1799) or (peg.2131) or (peg.2174) or (peg.2890) | -
rxn03247: (S)-Hydroxyoctanoyl-CoA hydro-lyase | (S)-Hydroxyoctanoyl-CoA <=> H2O + (2E)-Octenoyl-CoA | cytosol | 4.2.1.17 | (peg.1386) or (peg.1389) or (peg.1628) or (peg.1747) or (peg.812) | -
rxn10011: acyl-CoA dehydrogenase (octanoyl-CoA) | NADH + H+ + (2E)-Octenoyl-CoA => NAD + Octanoyl-CoA | cytosol | 1.3.99.3 | (peg.1384) or (peg.1424) or (peg.1430) or (peg.1620) or (peg.1738) or (peg.1799) or (peg.2131) or (peg.2174) or (peg.2890) | -
rxn01360: (S)-Dihydroorotate:oxygen oxidoreductase | O2 + S-Dihydroorotate => H2O2 + Orotate | cytosol | 1.3.3.1 | peg.495 | -
rxn06777: (S)-3-Hydroxytetradecanoyl-CoA:NAD+ oxidoreductase | NAD + (S)-3-Hydroxytetradecanoyl-CoA <=> NADH + H+ + 3-Oxotetradecanoyl-CoA | cytosol | 1.1.1.35 | (peg.1617) or (peg.2713) or (peg.812) | -
rxn05545: Dipeptide transport via ABC system (ala-thr) | H2O [cytosol] + ATP [cytosol] + ala-L-Thr-L [extracellular] => ADP [cytosol] + Phosphate [cytosol] + H+ [cytosol] + ala-L-Thr-L [cytosol] | several | 3.A.1.5.- | peg.57 | -
rxn05183: D-Methionine-ABC transport | H2O [cytosol] + ATP [cytosol] + D-Methionine [extracellular] => ADP [cytosol] + Phosphate [cytosol] + H+ [cytosol] + D-Methionine [cytosol] | several | 7.4.2.j | (peg.1964 and peg.1965) or (peg.2052 and peg.2053 and peg.2054) | -
rxn05538: Dipeptide transport via ABC system (gly-pro-L) | H2O [cytosol] + ATP [cytosol] + gly-pro-L [extracellular] => ADP [cytosol] + Phosphate [cytosol] + H+ [cytosol] + gly-pro-L [cytosol] | several | 3.A.1.5.- | peg.57 | -
rxn12638: aminopeptidase | H2O + gly-pro-L => Glycine + H+ + L-Proline | cytosol | - | (peg.1896) or (peg.1915) or (peg.2125) or (peg.2170) or (peg.526) | -
rxn02400: Nicotinate D-ribonucleotide phosphohydrolase | H2O + Nicotinate ribonucleotide => Phosphate + H+ + Nicotinate D-ribonucleoside | cytosol | 3.1.3.5 | peg.1081 | -
rxn05146: L-Glutamate-ABC transport | H2O [cytosol] + ATP [cytosol] + L-Glutamate [extracellular] => ADP [cytosol] + Phosphate [cytosol] + L-Glutamate [cytosol] + H+ [cytosol] | several | 3.6.3.21 | peg.1955 and peg.1956 and peg.1957 and peg.1958 | -
rxn10118: hydrogenase (ubiquinone-8: 2 protons) | 2 H+ [cytosol] + H2 [cytosol] + Ubiquinone-8 [cytosol] => 2 H+ [extracellular] + Ubiquinol-8 [cytosol] | several | 1.18.99.1 | peg.2185 | -
rxn01670: Nicotinamide ribonucleotide phosphohydrolase | H2O + Nicotinamide ribonucleotide => Phosphate + H+ + N-Ribosylnicotinamide | cytosol | 3.1.3.5 | peg.1081 | -
rxn00001: Pyrophosphate phosphohydrolase | H2O + PPi => 2 Phosphate + 2 H+ | cytosol | 3.6.1.1 | peg.442 | -
rxn05312: PIt6 | Phosphate [cytosol] + H+ [cytosol] => Phosphate [extracellular] + H+ [extracellular] | several | 2.A.20.-.- | peg.1143 | -
rxn05172: Taurine-ABC transport | H2O [cytosol] + ATP [cytosol] + Taurine [extracellular] => ADP [cytosol] + Phosphate [cytosol] + H+ [cytosol] + Taurine [cytosol] | several | 3.6.3.36, 3.A.1.17.- | (peg.1411) or (peg.1826) | -
rxn04748: salicylate,NADH:oxygen oxidoreductase | NADH + O2 + 2 H+ + m-Cresotic acid => H2O + NAD + CO2 + 4-Methylcatechol | cytosol | 1.14.13.1 | (peg.1005) or (peg.1727) or (peg.3198) or (peg.784) | -
rxn05540: Dipeptide transport via ABC system (ala-gln) | H2O [cytosol] + ATP [cytosol] + Ala-Gln [extracellular] => ADP [cytosol] + Phosphate [cytosol] + H+ [cytosol] + Ala-Gln [cytosol] | several | 3.6.3.23, 3.A.1.5.- | peg.57 | -
rxn05669: L-valine transport in via proton symport | H+ [extracellular] + L-Valine [extracellular] <=> H+ [cytosol] + L-Valine [cytosol] | several | - | peg.1897 | -
rxn03839: AMID5 | H2O + Acrylamide => NH3 + Acrylate | cytosol | 3.5.1.4 | peg.3024 | -
rxn05205: Deoxycytidine ion-coupled transport | H+ [extracellular] + Deoxycytidine [extracellular] <=> H+ [cytosol] + Deoxycytidine [cytosol] | several | - | peg.2273 | -
rxn00062: ATP phosphohydrolase (protein-secreting) | H2O + ATP => ADP + Phosphate + H+ | cytosol | 3.6.1.3 | none (spontaneous) | -
rxn01208: 2-Oxo-4-methyl-3-carboxypentanoate decarboxylation | H+ + 2-isopropyl-3-oxosuccinate => CO2 + 4MOP | cytosol | - | none (spontaneous) | -
rxn05319: H2Ot5 | H2O [cytosol] => H2O [extracellular] | several | - | none (spontaneous) | -
rxn05467: CO2 transport via diffusion | CO2 [extracellular] <=> CO2 [cytosol] | several | - | none (spontaneous) | -
rxn05468: O2 transport via diffusion | O2 [extracellular] <=> O2 [cytosol] | several | - | none (spontaneous) | -
rxn02374: L-glutamate 5-semialdehyde dehydratase (spontaneous) | L-Glutamate5-semialdehyde => H2O + H+ + 1-Pyrroline-5-carboxylate | cytosol | - | none (spontaneous) | -
rxn05116 | H+ + 2-Amino-3-oxo-4-phosphonooxybutyrate => CO2 + 3-Amino-2-oxopropyl phosphate | cytosol | - | none (spontaneous) | -
rxn03012 | L-2-Amino-6-oxopimelate => H2O + H+ + tetrahydrodipicolinate | cytosol | 3.5.99.- | none (spontaneous) | -
rxn05064: carbamate hydro-lyase | 2 H+ + Carbamate <=> CO2 + NH3 | cytosol | 4.2.1.104 | none (spontaneous) | -
rxn02666: L-2-amino-3-oxobutanoate decarboxylation (spontaneous) | H+ + L-2-Amino-acetoacetate => CO2 + Aminoacetone | cytosol | - | none (spontaneous) | -
rxn04457 | H+ + 5-Hydroxy-2-oxo-4-ureido-2,5-dihydro-1H-imidazole-5-carboxylate => CO2 + (R)-Allantoin | cytosol | - | none (spontaneous) | -
rxn04456 | H+ + 5-Hydroxy-2-oxo-4-ureido-2,5-dihydro-1H-imidazole-5-carboxylate => CO2 + Allantoin | cytosol | 4.1.1.- | none (spontaneous) | -
rxn01664: 2-Aminoadipate 6-semialdehyde | 2-Aminoadipate 6-semialdehyde => H2O + H+ + delta1-Piperideine-6-L-carboxylate | cytosol | 1.4.1.18 | none (spontaneous) | -
rxn02916: 6-Amino-2-oxohexanoate cyclation | 2-Oxo-6-aminocaproate => H2O + H+ + delta1-Piperideine-2-carboxylate | cytosol | - | none (spontaneous) | -
rxn10571: magnesium transport via ABC system | H2O [cytosol] + ATP [cytosol] + Mg_Mg [extracellular] => ADP [cytosol] + Phosphate [cytosol] + H+ [cytosol] + Mg_Mg [cytosol] | several | 3.6.3.2, 7.2.2.m | UNIVERSAL | -
rxn05195: Fe3+-ABC transport | H2O [cytosol] + ATP [cytosol] + fe3 [extracellular] => ADP [cytosol] + Phosphate [cytosol] + H+ [cytosol] + fe3 [cytosol] | several | 3.6.3.30, 7.2.2.e | UNIVERSAL | -
rxn03393: Octaprenyl-hydroxybenzoate decarboxylase | H+ + 3-Octaprenyl-4-hydroxybenzoate => CO2 + 2-Octaprenylphenol | cytosol | 4.1.1.- | INITIALGAPFILLING | -
rxn03917: sedoheptulose 7-phosphate isomerase | Sedoheptulose7-phosphate <=> D-Glycero-D-manno-heptose7-phosphate | cytosol | 5.-.-.- | INITIALGAPFILLING | -
rxn03918: D-glycero-D-manno-heptose 7-phosphate kinase | ATP + D-Glycero-D-manno-heptose7-phosphate <=> ADP + D-Glycero-D-manno-heptose1-7-bisphosphate | cytosol | 2.7.-.- | INITIALGAPFILLING | -
rxn03919: D-glycero-D-manno-heptose 1,7-bisphosphate phosphatase | H2O + D-Glycero-D-manno-heptose1-7-bisphosphate => Phosphate + H+ + D-Glycero-D-manno-heptose1-phosphate | cytosol | 3.1.-.- | INITIALGAPFILLING | -
rxn03916: D-glycero-D-manno-hepose 1-phosphate adenyltransferase | ATP + D-Glycero-D-manno-heptose1-phosphate <=> PPi + ADP-D-glycero-D-manno-heptose | cytosol | 2.7.-.- | INITIALGAPFILLING | -
rxn03511: ADP-D-glycero-D-manno-heptose 6-epimerase | ADP-D-glycero-D-manno-heptose <=> ADP-L-glycero-D-manno-heptose | cytosol | 5.1.3.20 | INITIALGAPFILLING | -
rxn08710: heptosyltransferase I (LPS core synthesis) | kdo2-lipid a + ADP-L-glycero-D-manno-heptose <=> ADP + heptosyl-kdo2-lipidA | cytosol | 2.4.1.- | INITIALGAPFILLING | -
rxn08711: heptosyltransferase II (LPS core synthesis) | ADP-L-glycero-D-manno-heptose + heptosyl-kdo2-lipidA <=> ADP + heptosyl-heptosyl-kdo2-lipidA | cytosol | 2.4.1.- | INITIALGAPFILLING | -
rxn08708: LPS heptose kinase I (LPS core synthesis) | ATP + heptosyl-heptosyl-kdo2-lipidA <=> ADP + phospho-heptosyl-heptosyl-kdo2-lipidA | cytosol | 2.7.-.- | INITIALGAPFILLING | -
rxn08712: heptosyltransferase III (LPS core synthesis) | ADP-L-glycero-D-manno-heptose + phospho-heptosyl-heptosyl-kdo2-lipidA <=> ADP + heptosyl-phospho-heptosyl-heptosyl-kdo2-lipidA | cytosol | 2.4.1.- | INITIALGAPFILLING | -
rxn08709: LPS heptose kinase II (LPS core synthesis) | ATP + heptosyl-phospho-heptosyl-heptosyl-kdo2-lipidA <=> ADP + phospho-heptosyl-phospho-heptosyl-heptosyl-kdo2-lipidA | cytosol | - | INITIALGAPFILLING | -
rxn08954: 3-deoxy-D-manno-octulosonic acid transferase III (LPS core biosynthesis) | CMP-KDO + phospho-heptosyl-phospho-heptosyl-heptosyl-kdo2-lipidA <=> CMP + kdo-phospho-heptosyl-phospho-heptosyl-heptosyl-kdo2-lipidA | cytosol | - | INITIALGAPFILLING | -
rxn00704: alpha-D-Glucose 1-phosphate 1,6-phosphomutase | Glucose-1-phosphate <=> D-glucose-6-phosphate | cytosol | 5.4.2.5 | GAPFILLING | -
rxn01977: alpha-D-Glucose 6-phosphate ketol-isomerase | D-glucose-6-phosphate <=> beta-D-Glucose 6-phosphate | cytosol | 5.1.3.15 | peg.16 | -
rxn01504: (S)-3-Hydroxy-3-methylglutaryl-CoA hydro-lyase | HMG-CoA <=> H2O + 3-Methylglutaconyl-CoA | cytosol | 4.2.1.18 | GAPFILLING | -
rxn02889: 3-Methylcrotonoyl-CoA:carbon-dioxide ligase (ADP-forming) | ATP + H2CO3 + Dimethylacryloyl-CoA <=> ADP + Phosphate + H+ + 3-Methylglutaconyl-CoA | cytosol | 6.4.1.4 | GAPFILLING | -
rxn02155: ATP:nicotinamide-nucleotide adenylyltransferase | ATP + Nicotinate ribonucleotide <=> PPi + Deamido-NAD | cytosol | 2.7.7.18 | GAPFILLING | -
rxn02160: L-Histidinol-phosphate phosphohydrolase | H2O + L-histidinol-phosphate => Phosphate + H+ + L-Histidinol | cytosol | 3.1.3.15 | GAPFILLING | -
rxn02304: Protoporphyrinogen-IX:oxygen oxidoreductase | 3 O2 + 2 ProtoporphyrinogenIX <=> 6 H2O + 2 Protoporphyrin | cytosol | 1.3.3.4 | GAPFILLING | -
rxn02866: 3-Methylbutanoyl-CoA:(acceptor) 2,3-oxidoreductase | FAD + Isovaleryl-CoA <=> FADH2 + Dimethylacryloyl-CoA | cytosol | 1.3.99.3 | GAPFILLING | -
rxn03167: 2-Amino-4-hydroxy-6-(erythro-1,2,3-trihydroxypropyl) | 3 H2O + 7,8-Dihydroneopterin 3'-triphosphate => 3 Phosphate + 3 H+ + Dihydroneopterin | cytosol | 3.1.3.1 | GAPFILLING | -
rxn05039: pyrimidine phosphatase | H2O + 5-Amino-6--5-phosphoribitylaminouracil => Phosphate + H+ + 4--1-D-Ribitylamino-5-aminouracil | cytosol | 3.1.3.- | GAPFILLING | -
rxn05149: Manganese-ABC transport | H2O [cytosol] + ATP [cytosol] + Mn2+ [extracellular] => ADP [cytosol] + Phosphate [cytosol] + Mn2+ [cytosol] + H+ [cytosol] | several | 3.6.3.35, 3.A.1.15.-, 7.2.2.c | GAPFILLING | -
rxn05481: 5-Methylthio-D-ribose transport in/out via proton symport | H+ [extracellular] + 5-Methylthio-D-ribose [extracellular] <=> H+ [cytosol] + 5-Methylthio-D-ribose [cytosol] | several | - | GAPFILLING | -
rxn10447: calcium transport via ABC system | H2O [cytosol] + ATP [cytosol] + Ca2+ [extracellular] => ADP [cytosol] + Phosphate [cytosol] + Ca2+ [cytosol] + H+ [cytosol] | several | 3.6.3.- | GAPFILLING | -
rxn05511: Butanediol transport in/out via proton symport | H+ [extracellular] + BDOH [extracellular] <=> H+ [cytosol] + BDOH [cytosol] | several | - | BIOLOGGAPFILLING | -
rxn12556: Decanoic acid transport via proton symport | H+ [extracellular] + Decanoate [extracellular] <=> H+ [cytosol] + Decanoate [cytosol] | several | - | BIOLOGGAPFILLING | -
rxn12596: Hexanoic acid transport via proton symport | H+ [extracellular] + Hexanoate [extracellular] <=> H+ [cytosol] + Hexanoate [cytosol] | several | - | BIOLOGGAPFILLING | -
rxn12530: D-Aspartate transport via proton symport | H+ [extracellular] + D-Aspartate [extracellular] <=> H+ [cytosol] + D-Aspartate [cytosol] | several | - | BIOLOGGAPFILLING | -
rxn05603: D-malate transport in via proton symport | H+ [extracellular] + D-Malate [extracellular] <=> H+ [cytosol] + D-Malate [cytosol] | several | - | BIOLOGGAPFILLING | -
rxn05671: D-xylose transport in via proton symport | H+ [extracellular] + Xylose [extracellular] <=> H+ [cytosol] + Xylose [cytosol] | several | - | BIOLOGGAPFILLING | -
rxn05500: L-arabinose transport via proton symport | H+ [extracellular] + L-Arabinose [extracellular] <=> H+ [cytosol] + L-Arabinose [cytosol] | several | - | BIOLOGGAPFILLING | -
rxn05634: propionate transport in/out via proton symport | H+ [extracellular] + Propionate [extracellular] <=> H+ [cytosol] + Propionate [cytosol] | several | 2.A.20.-.- | BIOLOGGAPFILLING | -
rxn00669: Propanoate:CoA ligase (ADP-forming) | ATP + CoA + Propionate <=> ADP + Phosphate + Propionyl-CoA | cytosol | 6.2.1.13 | peg.3139 | -
rxn04794: Acetyl-CoA:formate C-acetyltransferase | CoA + 2-Oxobutyrate <=> Formate + Propionyl-CoA | cytosol | 2.3.1.54 | GAPFILLING | -
rxn00371: Formate:NAD+ oxidoreductase | NAD + Formate => NADH + CO2 | cytosol | 1.2.1.2 | peg.1827 and peg.1828 | -
rxn12571: Quinate transport via proton symport | H+ [extracellular] + Quinate [extracellular] <=> H+ [cytosol] + Quinate [cytosol] | several | - | BIOLOGGAPFILLING | -
rxn12543: Sebacic acid transport via proton symport | 2 H+ [extracellular] + sebacate [extracellular] <=> 2 H+ [cytosol] + sebacate [cytosol] | several | - | BIOLOGGAPFILLING | -
rxn12595: Tween 20 transport via proton symport | H+ [extracellular] + Tween 20 [extracellular] <=> H+ [cytosol] + Tween 20 [cytosol] | several | - | BIOLOGGAPFILLING | -
rxn12538: Tween 80 transport via proton symport | H+ [extracellular] + Tween 80 [extracellular] <=> H+ [cytosol] + Tween 80 [cytosol] | several | - | BIOLOGGAPFILLING | -
rxn12585: 2-Hydroxybutanoic acid transport via proton symport | H+ [extracellular] + 2-Hydroxybutyrate [extracellular] <=> H+ [cytosol] + 2-Hydroxybutyrate [cytosol] | several | - | BIOLOGGAPFILLING | -
rxn12522: 2-Oxobutanoate transport via proton symport | H+ [extracellular] + 2-Oxobutyrate [extracellular] <=> H+ [cytosol] + 2-Oxobutyrate [cytosol] | several | - | BIOLOGGAPFILLING | -
rxn12561: 3-Hydroxy-2-methylpropanoate transport via proton symport | H+ [extracellular] + 3-Hydroxyisobutyrate [extracellular] <=> H+ [cytosol] + 3-Hydroxyisobutyrate [cytosol] | several | - | BIOLOGGAPFILLING | -
rxn12536: sorbate transport via proton symport | H+ [extracellular] + sorbate [extracellular] <=> H+ [cytosol] + sorbate [cytosol] | several | - | BIOLOGGAPFILLING | -
rxn12588: tricarballylate transport via proton symport | H+ [extracellular] + tricarballylate [extracellular] <=> H+ [cytosol] + tricarballylate [cytosol] | several | - | BIOLOGGAPFILLING | -
rxn12500: tricarballylate dehydrogenase | Ubiquinone-8 + tricarballylate <=> cis-Aconitate + Ubiquinol-8 | cytosol | - | peg.1357 and peg.1358 | -
rxn05315: ZN2t4 | Zn2+ [cytosol] + H+ [extracellular] + K+ [extracellular] <=> Zn2+ [extracellular] + H+ [cytosol] + K+ [cytosol] | several | - | peg.3054 | -
rxn05150: Zinc-ABC transport | H2O [cytosol] + ATP [cytosol] + Zn2+ [extracellular] => ADP [cytosol] + Phosphate [cytosol] + Zn2+ [cytosol] + H+ [cytosol] | several | 3.A.1.15.-, 7.2.2.s | peg.263 and peg.264 and peg.266 | -
rxn05305: LYSt3r | L-Lysine [cytosol] + H+ [extracellular] <=> L-Lysine [extracellular] + H+ [cytosol] | several | - | (peg.2870) or (peg.988) | -
rxn09674: L-lysine reversible transport via proton symport | L-Lysine [extracellular] + H+ [extracellular] => L-Lysine [cytosol] + H+ [cytosol] | several | - | (peg.388) or (peg.63) | -
rxn10481: Copper transport via ABC system | H2O [cytosol] + ATP [cytosol] + Cu2+ [extracellular] => ADP [cytosol] + Phosphate [cytosol] + Cu2+ [cytosol] + H+ [cytosol] | several | - | peg.2284 | -
rxn05528: Copper export via ATPase | H2O [cytosol] + ATP [cytosol] + Cu2+ [cytosol] => ADP [cytosol] + Phosphate [cytosol] + Cu2+ [extracellular] + H+ [cytosol] | several | 3.6.3.-, 3.6.3.4, 3.A.3.-.- | peg.2284 | -